# Nucleotide metabolism - Zhurongbacter thermophilus
KEGG pathway zth01232
Organism: Zhurongbacter thermophilus (Prokaryotes > Bacteria > Zhurongbacterota > Zhurongbacter)
Genes are placed on KEGG's reference pathway by orthology. The organism may not use every step.
Only part of this genome's gene assignments is listed here.
Class: Pathway map

[Reactions]
Hypoxanthine => IMP. IMP + Diphosphate <=> Hypoxanthine + 5-Phospho-alpha-D-ribose 1-diphosphate (R01132, EC 2.4.2.8). Catalysed by hypoxanthine phosphoribosyltransferase: hpt (GM182_03230).
Guanine => GMP. GMP + Diphosphate <=> Guanine + 5-Phospho-alpha-D-ribose 1-diphosphate (R01229, EC 2.4.2.8). Catalysed by hypoxanthine phosphoribosyltransferase: hpt.
Xanthine => Xanthosine 5'-phosphate. Xanthosine 5'-phosphate + Diphosphate <=> Xanthine + 5-Phospho-alpha-D-ribose 1-diphosphate (R02142, EC 2.4.2.8). Catalysed by hypoxanthine phosphoribosyltransferase: hpt.
